Cardiolipin Biosynthesis CL(18:1(11Z)/22:5(4Z,7Z,10Z,13Z,16Z)/22:5(4Z,7Z,10Z,13Z,16Z)/18:1(9Z)) (SMP0070680, PW071696)

Organism: Mus musculus
Category: Metabolic

Summary:
Cardiolipin (CL) is an important component of the inner mitochondrial membrane where it constitutes about 20% of the total lipid composition. It is essential for the optimal function of numerous enzymes that are involved in mitochondrial energy metabolism (Wikipedia). Cardiolipin biosynthesis occurs mainly in the mitochondria, but there also exists an alternative synthesis route for CDP-diacylglycerol that takes place in the endoplasmic reticulum. This second route may supplement this pathway. All membrane-localized enzymes are coloured dark green in the image. First, dihydroxyacetone phosphate (or glycerone phosphate) from glycolysis is used by the cytosolic enzyme glycerol-3-phosphate dehydrogenase [NAD(+)] to synthesize sn-glycerol 3-phosphate. Second, the mitochondrial outer membrane enzyme glycerol-3-phosphate acyltransferase esterifies an acyl-group to the sn-1 position of sn-glycerol 3-phosphate to form 1-acyl-sn-glycerol 3-phosphate (lysophosphatidic acid or LPA). Third, the enzyme 1-acyl-sn-glycerol-3-phosphate acyltransferase converts LPA into phosphatidic acid (PA or 1,2-diacyl-sn-glycerol 3-phosphate) by esterifying an acyl-group to the sn-2 position of the glycerol backbone. PA is then transferred to the inner mitochondrial membrane to continue cardiolipin synthesis. Fourth, magnesium-dependent phosphatidate cytidylyltransferase catalyzes the conversion of PA into CDP-diacylglycerol. Fifth, CDP-diacylglycerol--glycerol-3-phosphate 3-phosphatidyltransferase synthesizes phosphatidylglycerophosphate (PGP). Sixth, phosphatidylglycerophosphatase and protein-tyrosine phosphatase dephosphorylates PGP to form phosphatidylglycerol (PG). Last, cardiolipin synthase catalyzes the synthesis of cardiolipin by transferring a phosphatidyl group from a second CDP-diacylglycerol to PG. It requires a divalent metal cation cofactor.

Proteins:
Glycerol-3-phosphate acyltransferase 1, mitochondrial (Gpam, Q61586); Phosphatidylglycerophosphatase and protein-tyrosine phosphatase 1 (Ptpmt1, Q66GT5); CDP-diacylglycerol--glycerol-3-phosphate 3-phosphatidyltransferase, mitochondrial (Pgs1, Q8BHF7); Phosphatidate cytidylyltransferase 2 (Cds2, Q99L43); 1-acyl-sn-glycerol-3-phosphate acyltransferase epsilon (Agpat5, Q9D1E8); Cardiolipin synthase (CMP-forming) (Crls1, Q80ZM8); Glycerol-3-phosphate dehydrogenase [NAD(+)], cytoplasmic (Gpd1, P13707)

Metabolites:
CDP-DG(18:1(11Z)/22:5(4Z,7Z,10Z,13Z,16Z)); CDP-DG(22:5(4Z,7Z,10Z,13Z,16Z)/18:1(9Z)); CL(18:1(11Z)/22:5(4Z,7Z,10Z,13Z,16Z)/22:5(4Z,7Z,10Z,13Z,16Z)/18:1(9Z)); Coenzyme A; Cytidine monophosphate; Cytidine triphosphate; Dihydroxyacetone phosphate; Glycerol 3-phosphate; Hydrogen Ion; LPA(18:1(11Z)/0:0); NAD; NADH; Osbondoyl-CoA; PA(18:1(11Z)/22:5(4Z,7Z,10Z,13Z,16Z)); PG(18:1(11Z)/22:5(4Z,7Z,10Z,13Z,16Z)); PGP(18:1(11Z)/22:5(4Z,7Z,10Z,13Z,16Z)); Phosphate; Pyrophosphate; Water; cis-Vaccenoyl-CoA

Steps:
1. NADH + Dihydroxyacetone phosphate + Hydrogen Ion => NAD + Glycerol 3-phosphate; catalysed by Glycerol-3-phosphate dehydrogenase [NAD(+)], cytoplasmic (Gpd1)
2. Glycerol 3-phosphate + cis-Vaccenoyl-CoA => Coenzyme A + LPA(18:1(11Z)/0:0); catalysed by Glycerol-3-phosphate acyltransferase 1, mitochondrial (Gpam)
3. Osbondoyl-CoA + LPA(18:1(11Z)/0:0) => Coenzyme A + PA(18:1(11Z)/22:5(4Z,7Z,10Z,13Z,16Z)); catalysed by 1-acyl-sn-glycerol-3-phosphate acyltransferase epsilon (Agpat5)
4. Transport: PA(18:1(11Z)/22:5(4Z,7Z,10Z,13Z,16Z)) [Mitochondrial Outer Membrane] => PA(18:1(11Z)/22:5(4Z,7Z,10Z,13Z,16Z)) [Mitochondrial Inner Membrane]
5. Cytidine triphosphate + PA(18:1(11Z)/22:5(4Z,7Z,10Z,13Z,16Z)) => CDP-DG(18:1(11Z)/22:5(4Z,7Z,10Z,13Z,16Z)) + Pyrophosphate; catalysed by Phosphatidate cytidylyltransferase 2 (Cds2); EC 2.7.7.41
6. CDP-DG(18:1(11Z)/22:5(4Z,7Z,10Z,13Z,16Z)) + Glycerol 3-phosphate => Cytidine monophosphate + PGP(18:1(11Z)/22:5(4Z,7Z,10Z,13Z,16Z)); catalysed by CDP-diacylglycerol--glycerol-3-phosphate 3-phosphatidyltransferase, mitochondrial (Pgs1); EC 2.7.8.5
7. Water + PGP(18:1(11Z)/22:5(4Z,7Z,10Z,13Z,16Z)) => PG(18:1(11Z)/22:5(4Z,7Z,10Z,13Z,16Z)) + Phosphate; catalysed by Phosphatidylglycerophosphatase and protein-tyrosine phosphatase 1 (Ptpmt1)
8. PG(18:1(11Z)/22:5(4Z,7Z,10Z,13Z,16Z)) + CDP-DG(22:5(4Z,7Z,10Z,13Z,16Z)/18:1(9Z)) => Cytidine monophosphate + CL(18:1(11Z)/22:5(4Z,7Z,10Z,13Z,16Z)/22:5(4Z,7Z,10Z,13Z,16Z)/18:1(9Z)); catalysed by Cardiolipin synthase (CMP-forming) (Crls1)

Linked pathways:
Glycolysis via Dihydroxyacetone phosphate